One subsystem of Model Exported from COBRA Toolbox (SystemsBioinformatics/pub-data), a genome-scale metabolic model of Lactiplantibacillus plantarum WCFS1: 17 reactions and 34 genes.
The model file names no subsystems; reactions are grouped by the subsystem or pathway that their identifiers have in BiGG, VMH, KEGG or MetaCyc, so a group may be only a fragment of its pathway.

- D Glycerate 2 phosphate ⇌ 3 Phospho D glycerate in the cytosol. phosphoglycerate mutase (EC 5.4.2.1, 5.4.2.11, 5.4.2.12), encoded by COBRAProtein291 or COBRAProtein294 or COBRAProtein293 or COBRAProtein299 or COBRAProtein297 or COBRAProtein296 or COBRAProtein298 or COBRAProtein292 or COBRAProtein295.
- 3 Phospho D glycerate + ATP ⇌ 3 Phospho D glyceroyl phosphate + ADP in the cytosol. phosphoglycerate kinase (EC 2.7.2.3), encoded by COBRAProtein300.
- Glyceraldehyde 3 phosphate + NAD+ + Phosphate ⇌ 3 Phospho D glyceroyl phosphate + H + Nicotinamide adenine dinucleotide reduced in the cytosol. glyceraldehyde 3 phosphate dehydrogenase NAD (EC 1.2.1.12, 1.2.1.59), encoded by COBRAProtein574.
- D Glycerate 2 phosphate ⇌ H2O + Phosphoenolpyruvate in the cytosol. enolase (EC 4.2.1.11), encoded by COBRAProtein230 or COBRAProtein231.
- ADP + H + Phosphoenolpyruvate → ATP + Pyruvate in the cytosol. pyruvate kinase (EC 2.7.1.40), encoded by COBRAProtein615.
- CoA + NAD+ + Pyruvate → Acetyl CoA + CO2 + Nicotinamide adenine dinucleotide reduced in the cytosol. pyruvate dehydrogenase (EC 1.2.1, 1.2.1.51, 1.2.4.1), encoded by COBRAProtein71 and COBRAProtein72 and COBRAProtein73 and COBRAProtein74.
- L Lactate + NAD+ ⇌ H + Nicotinamide adenine dinucleotide reduced + Pyruvate in the cytosol. L lactate dehydrogenase (EC 1.1.1.27), encoded by COBRAProtein329 or COBRAProtein330.
- ATP + H2O + Pyruvate → AMP + 2 H + Phosphoenolpyruvate + Phosphate in the cytosol. phosphoenolpyruvate synthase (EC 2.7.9.2), encoded by COBRAProtein405.
- ATP + D Glucose → ADP + D Glucose 6 phosphate + H in the cytosol. hexokinase D glucoseATP (EC 2.7.1.1, 2.7.1.2), encoded by COBRAProtein357.
- D Glucose 6 phosphate ⇌ D Fructose 6 phosphate in the cytosol. glucose 6 phosphate isomerase (EC 5.3.1.9), encoded by COBRAProtein301.
- ATP + D Fructose 6 phosphate → ADP + D Fructose 1 6 bisphosphate + H in the cytosol. phosphofructokinase (EC 2.7.1.11), encoded by COBRAProtein232.
- D Fructose 1 6 bisphosphate ⇌ Dihydroxyacetone phosphate + Glyceraldehyde 3 phosphate in the cytosol. fructose bisphosphate aldolase (EC 4.1.2.13), encoded by COBRAProtein645.
- Dihydroxyacetone phosphate ⇌ Glyceraldehyde 3 phosphate in the cytosol. triose phosphate isomerase (EC 5.3.1.1), encoded by COBRAProtein205.
- D Fructose 6 phosphate ⇌ Dihydroxyacetone + Glyceraldehyde 3 phosphate in the cytosol. fructose 6 phosphate aldolase (EC 4.1.2), encoded by COBRAProtein308 or COBRAProtein309.
- glycogen + Phosphate → D Glucose 1 phosphate in the cytosol. glycogen phosphorylase, encoded by COBRAProtein169 and COBRAProtein170.
- ATP + D Glucose 1 phosphate + H → ADPglucose + Diphosphate in the cytosol. glucose 1 phosphate adenylyltransferase (EC 2.7.7.27), encoded by COBRAProtein268 and COBRAProtein267.
- ADPglucose → ADP + glycogen + H in the cytosol. glycogen synthase ADPGlc (EC 2.4.1.21), encoded by COBRAProtein181 and COBRAProtein180.

Genes: COBRAProtein71, COBRAProtein72, COBRAProtein73, COBRAProtein74, COBRAProtein169, COBRAProtein170, COBRAProtein205, COBRAProtein232, COBRAProtein268, COBRAProtein267, COBRAProtein291, COBRAProtein294, COBRAProtein293, COBRAProtein299, COBRAProtein297, COBRAProtein296, COBRAProtein298, COBRAProtein292, COBRAProtein295, COBRAProtein300, COBRAProtein301, COBRAProtein308, COBRAProtein309, COBRAProtein230, COBRAProtein231, COBRAProtein329, COBRAProtein330, COBRAProtein357, COBRAProtein574, COBRAProtein615, COBRAProtein405, COBRAProtein181, COBRAProtein180, COBRAProtein645

Subsystem: Glycolysis / Gluconeogenesis